# Biosynthesis of nucleotide sugars - Providencia zhejiangensis
KEGG pathway pzn01250
Organism: Providencia zhejiangensis (Prokaryotes > Bacteria > Enterobacteria > Providencia)
The steps and any description are KEGG's general ones. This genome's genes are matched to them by orthology.
Only part of this genome's gene assignments is listed here.
Class: Pathway map

UDP-MurNAc biosynthesis, Fru-6P => UDP-MurNAc (module M00995, complete in this genome)
1. D-Fructose 6-phosphate => D-Glucosamine 6-phosphate. L-Glutamine + D-Fructose 6-phosphate <=> L-Glutamate + D-Glucosamine 6-phosphate (R00768, EC 2.6.1.16). Catalysed by glutamine---fructose-6-phosphate transaminase (isomerizing): glmS (ACE2AM_00120).
2. D-Glucosamine 6-phosphate => alpha-D-Glucosamine 1-phosphate. Reaction R02060.
3. alpha-D-Glucosamine 1-phosphate => N-Acetyl-alpha-D-glucosamine 1-phosphate. Acetyl-CoA + alpha-D-Glucosamine 1-phosphate <=> CoA + N-Acetyl-alpha-D-glucosamine 1-phosphate (R05332, EC 2.3.1.157). Catalysed by bifunctional UDP-N-acetylglucosamine pyrophosphorylase / glucosamine-1-phosphate N-acetyltransferase: glmU (ACE2AM_00125).
4. N-Acetyl-alpha-D-glucosamine 1-phosphate => UDP-N-acetyl-alpha-D-glucosamine. UTP + N-Acetyl-alpha-D-glucosamine 1-phosphate <=> Diphosphate + UDP-N-acetyl-alpha-D-glucosamine (R00416, EC 2.7.7.23). Catalysed by bifunctional UDP-N-acetylglucosamine pyrophosphorylase / glucosamine-1-phosphate N-acetyltransferase: glmU.
5. UDP-N-acetyl-alpha-D-glucosamine => UDP-N-acetyl-3-(1-carboxyvinyl)-D-glucosamine. Phosphoenolpyruvate + UDP-N-acetyl-alpha-D-glucosamine <=> UDP-N-acetyl-3-(1-carboxyvinyl)-D-glucosamine + Orthophosphate (R00660, EC 2.5.1.7). Catalysed by UDP-N-acetylglucosamine 1-carboxyvinyltransferase: murA (ACE2AM_16250).
6. UDP-N-acetyl-3-(1-carboxyvinyl)-D-glucosamine => UDP-N-acetylmuramate. UDP-N-acetylmuramate + NAD+ <=> UDP-N-acetyl-3-(1-carboxyvinyl)-D-glucosamine + NADH + H+ (R03191, EC 1.3.1.98). Catalysed by UDP-N-acetylmuramate dehydrogenase: murB (ACE2AM_18530). Alternatively: UDP-N-acetylmuramate + NADP+ <=> UDP-N-acetyl-3-(1-carboxyvinyl)-D-glucosamine + NADPH + H+ (R03192, EC 1.3.1.98). Catalysed by UDP-N-acetylmuramate dehydrogenase: murB.

ADP-LDmanHep biosynthesis, sedoheptulose-7P => ADP-LDmanHep (module M00064, complete in this genome)
1. Sedoheptulose 7-phosphate <=> D-glycero-beta-D-manno-Heptose 7-phosphate (R05645, EC 5.3.1.28). Catalysed by D-sedoheptulose 7-phosphate isomerase: lpcA (ACE2AM_04670).
2. D-glycero-beta-D-manno-Heptose 7-phosphate => D-glycero-beta-D-manno-Heptose 1,7-bisphosphate. ATP + D-glycero-beta-D-manno-Heptose 7-phosphate <=> ADP + D-glycero-beta-D-manno-Heptose 1,7-bisphosphate (R05646, EC 2.7.1.167). Catalysed by D-beta-D-heptose 7-phosphate kinase / D-beta-D-heptose 1-phosphate adenosyltransferase: hldE (ACE2AM_15715).
3. D-glycero-beta-D-manno-Heptose 1,7-bisphosphate => D-glycero-beta-D-manno-Heptose 1-phosphate. D-glycero-beta-D-manno-Heptose 1,7-bisphosphate + H2O <=> D-glycero-beta-D-manno-Heptose 1-phosphate + Orthophosphate (R05647, EC 3.1.3.82). Catalysed by D-glycero-D-manno-heptose 1,7-bisphosphate phosphatase: gmhB (ACE2AM_14820).
4. D-glycero-beta-D-manno-Heptose 1-phosphate => ADP-D-glycero-beta-D-manno-heptose. ATP + D-glycero-beta-D-manno-Heptose 1-phosphate <=> Diphosphate + ADP-D-glycero-beta-D-manno-heptose (R05644, EC 2.7.7.70). Catalysed by D-beta-D-heptose 7-phosphate kinase / D-beta-D-heptose 1-phosphate adenosyltransferase: hldE.
5. ADP-D-glycero-beta-D-manno-heptose <=> ADP-L-glycero-beta-D-manno-heptose (R05176, EC 5.1.3.20). Catalysed by ADP-L-glycero-D-manno-heptose 6-epimerase: rfaD (ACE2AM_18950).

CMP-KDO biosynthesis, ribulose-5P => CMP-KDO (module M00063, complete in this genome)
1. D-Ribulose 5-phosphate => D-Arabinose 5-phosphate. D-Arabinose 5-phosphate <=> D-Ribulose 5-phosphate (R01530, EC 5.3.1.13). Catalysed by arabinose-5-phosphate isomerase: kdsD (ACE2AM_16285).
2. D-Arabinose 5-phosphate => 3-Deoxy-D-manno-octulosonate 8-phosphate. 3-Deoxy-D-manno-octulosonate 8-phosphate + Orthophosphate <=> Phosphoenolpyruvate + D-Arabinose 5-phosphate + H2O (R03254, EC 2.5.1.55). Catalysed by 2-dehydro-3-deoxyphosphooctonate aldolase (KDO 8-P synthase): kdsA (ACE2AM_11040).
3. 3-Deoxy-D-manno-octulosonate 8-phosphate => 3-Deoxy-D-manno-octulosonate. 3-Deoxy-D-manno-octulosonate 8-phosphate + H2O <=> 3-Deoxy-D-manno-octulosonate + Orthophosphate (R03350, EC 3.1.3.45). Catalysed by 3-deoxy-D-manno-octulosonate 8-phosphate phosphatase (KDO 8-P phosphatase): kdsC (ACE2AM_16290).
4. 3-Deoxy-D-manno-octulosonate => CMP-3-deoxy-D-manno-octulosonate. CTP + 3-Deoxy-D-manno-octulosonate <=> Diphosphate + CMP-3-deoxy-D-manno-octulosonate (R03351, EC 2.7.7.38). Catalysed by 3-deoxy-manno-octulosonate cytidylyltransferase (CMP-KDO synthetase): kdsB (ACE2AM_13485).

UDP-Glc biosynthesis, Glc => UDP-Glc (module M00549, complete in this genome)
1. alpha-D-Glucose => alpha-D-Glucose 6-phosphate. Polyphosphate + alpha-D-Glucose <=> Polyphosphate + alpha-D-Glucose 6-phosphate (R02189, EC 2.7.1.63). Catalysed by polyphosphate glucokinase: ACE2AM_00885.
2. alpha-D-Glucose 6-phosphate => D-Glucose 1-phosphate. D-Glucose 1-phosphate <=> alpha-D-Glucose 6-phosphate (R00959, EC 5.4.2.2). Catalysed by phosphoglucomutase: pgm (ACE2AM_13540).
3. D-Glucose 1-phosphate => UDP-glucose. UTP + D-Glucose 1-phosphate <=> Diphosphate + UDP-glucose (R00289, EC 2.7.7.9). Catalysed by UTP--glucose-1-phosphate uridylyltransferase: galU (ACE2AM_03960), galU (ACE2AM_09565).

dTDP-D-Fuc4NAc biosynthesis, Glc-1P => dTDP-D-Fuc4NAc (module M01025, complete in this genome)
1. D-Glucose 1-phosphate => dTDP-glucose. dTTP + D-Glucose 1-phosphate <=> Diphosphate + dTDP-glucose (R02328, EC 2.7.7.24). Catalysed by glucose-1-phosphate thymidylyltransferase: rfbA (ACE2AM_18130).
2. dTDP-glucose => dTDP-4-oxo-6-deoxy-D-glucose. dTDP-glucose <=> dTDP-4-oxo-6-deoxy-D-glucose + H2O (R06513, EC 4.2.1.46). Catalysed by dTDP-glucose 4,6-dehydratase: rffG (ACE2AM_18135).
3. dTDP-4-oxo-6-deoxy-D-glucose => dTDP-4-amino-4,6-dideoxy-D-galactose. dTDP-4-amino-4,6-dideoxy-D-galactose + 2-Oxoglutarate <=> dTDP-4-oxo-6-deoxy-D-glucose + L-Glutamate (R04438, EC 2.6.1.59). Catalysed by dTDP-4-amino-4,6-dideoxygalactose transaminase: rffA (ACE2AM_18120).
4. dTDP-4-amino-4,6-dideoxy-D-galactose => dTDP-4-acetamido-4,6-dideoxy-alpha-D-galactose. Reaction R10142.

UDP-Gal biosynthesis, Gal => UDP-Gal (module M00554, complete in this genome)
1. alpha-D-Galactose => alpha-D-Galactose 1-phosphate. ATP + alpha-D-Galactose <=> ADP + alpha-D-Galactose 1-phosphate (R01092, EC 2.7.1.6). Catalysed by galactokinase: galK (ACE2AM_06780).
2. alpha-D-Galactose 1-phosphate => UDP-alpha-D-galactose. UDP-glucose + alpha-D-Galactose 1-phosphate <=> D-Glucose 1-phosphate + UDP-alpha-D-galactose (R00955, EC 2.7.7.12). Catalysed by UDPglucose--hexose-1-phosphate uridylyltransferase: ACE2AM_06775.

GDP-DDmanHep biosynthesis, sedoheptulose-7P => GDP-DDmanHep (module M01028, partly present)
1. Sedoheptulose 7-phosphate <=> D-glycero-alpha-D-manno-Heptose 7-phosphate (R09769, EC 5.3.1.28). Catalysed by D-sedoheptulose 7-phosphate isomerase: lpcA.
2. D-glycero-alpha-D-manno-Heptose 7-phosphate => D-glycero-alpha-D-manno-Heptose 1,7-bisphosphate. Reaction R09770.
3. D-glycero-alpha-D-manno-Heptose 1,7-bisphosphate => D-glycero-alpha-D-manno-Heptose 1-phosphate. D-glycero-alpha-D-manno-Heptose 1,7-bisphosphate + H2O <=> D-glycero-alpha-D-manno-Heptose 1-phosphate + Orthophosphate (R09771, EC 3.1.3.83). Catalysed by D-glycero-D-manno-heptose 1,7-bisphosphate phosphatase: gmhB.
4. D-glycero-alpha-D-manno-Heptose 1-phosphate => GDP-D-glycero-alpha-D-manno-heptose. Reaction R09772.

Further reactions
  D-Fructose 6-phosphate <=> D-Mannose 6-phosphate. D-Mannose 6-phosphate <=> D-Fructose 6-phosphate (R00772, EC 5.3.1.8). Catalysed by mannose-6-phosphate isomerase: manA (ACE2AM_09875).
  1,6-Anhydro-N-acetyl-beta-muramate => N-Acetylmuramic acid 6-phosphate. ATP + 1,6-Anhydro-N-acetyl-beta-muramate + H2O <=> ADP + N-Acetylmuramic acid 6-phosphate (R12755, EC 2.7.1.170). Catalysed by anhydro-N-acetylmuramic acid kinase: anmK (ACE2AM_11490).
  UDP-N-acetyl-alpha-D-glucosamine <=> UDP-N-acetyl-D-mannosamine (R00420, EC 5.1.3.14). Catalysed by UDP-N-acetylglucosamine 2-epimerase (non-hydrolysing): wecB (ACE2AM_18145).
  UDP-glucose <=> UDP-alpha-D-galactose (R00291, EC 5.1.3.2). Catalysed by UDP-glucose 4-epimerase: galE (ACE2AM_04490), galE (ACE2AM_06770), galE (ACE2AM_18890).
  UDP-L-Ara4O => UDP-L-Ara4N. UDP-L-Ara4O + L-Glutamate <=> UDP-L-Ara4N + 2-Oxoglutarate (R07659, EC 2.6.1.87). Catalysed by UDP-4-amino-4-deoxy-L-arabinose-oxoglutarate aminotransferase: arnB (ACE2AM_11755).
  D-Glucose 1-phosphate => ADP-glucose. ATP + D-Glucose 1-phosphate <=> Diphosphate + ADP-glucose (R00948, EC 2.7.7.27). Catalysed by glucose-1-phosphate adenylyltransferase: glgC (ACE2AM_06085).
  alpha-D-Glucose 6-phosphate <=> D-Fructose 6-phosphate (R13199, EC 5.3.1.9). Catalysed by glucose-6-phosphate isomerase: pgi (ACE2AM_01980).

Modules complete in this genome
  CMP-KDO biosynthesis, ribulose-5P => CMP-KDO (M00063)
  ADP-LDmanHep biosynthesis, sedoheptulose-7P => ADP-LDmanHep (M00064)
  UDP-Glc biosynthesis, Glc => UDP-Glc (M00549)
  Und-P-alpha-L-Ara4N biosynthesis, UDP-Glc => UDP-L-Ara4FN => Und-P-alpha-L-Ara4N (M00761)
  UDP-Gal biosynthesis, Gal => UDP-Gal (M00554)
  UDP-GlcNAc biosynthesis, prokaryotes, Fru-6P => UDP-GlcNAc (M00909)
  UDP-MurNAc biosynthesis, Fru-6P => UDP-MurNAc (M00995)
  UDP-ManNAcA biosynthesis, UDP-GlcNAc => UDP-ManNAcA (M01014)
  dTDP-D-Fuc4NAc biosynthesis, Glc-1P => dTDP-D-Fuc4NAc (M01025)
  GDP-Man biosynthesis, Fru-6P => GDP-Man (M01000)
